Cardiolipin Biosynthesis CL(14:0/18:1(9Z)/20:4(5Z,8Z,11Z,14Z)/20:3(11Z,14Z,17Z)) (PW222673)

Organism: Homo sapiens
Category: Metabolic

Summary:
Cardiolipin (CL) is an important component of the inner mitochondrial membrane where it constitutes about 20% of the total lipid composition. It is essential for the optimal function of numerous enzymes that are involved in mitochondrial energy metabolism (Wikipedia). Cardiolipin biosynthesis occurs mainly in the mitochondria, but there also exists an alternative synthesis route for CDP-diacylglycerol that takes place in the endoplasmic reticulum. This second route may supplement this pathway. All membrane-localized enzymes are coloured dark green in the image. First, dihydroxyacetone phosphate (or glycerone phosphate) from glycolysis is used by the cytosolic enzyme glycerol-3-phosphate dehydrogenase [NAD(+)] to synthesize sn-glycerol 3-phosphate. Second, the mitochondrial outer membrane enzyme glycerol-3-phosphate acyltransferase esterifies an acyl-group to the sn-1 position of sn-glycerol 3-phosphate to form 1-acyl-sn-glycerol 3-phosphate (lysophosphatidic acid or LPA). Third, the enzyme 1-acyl-sn-glycerol-3-phosphate acyltransferase converts LPA into phosphatidic acid (PA or 1,2-diacyl-sn-glycerol 3-phosphate) by esterifying an acyl-group to the sn-2 position of the glycerol backbone. PA is then transferred to the inner mitochondrial membrane to continue cardiolipin synthesis. Fourth, magnesium-dependent phosphatidate cytidylyltransferase catalyzes the conversion of PA into CDP-diacylglycerol. Fifth, CDP-diacylglycerol--glycerol-3-phosphate 3-phosphatidyltransferase synthesizes phosphatidylglycerophosphate (PGP). Sixth, phosphatidylglycerophosphatase and protein-tyrosine phosphatase dephosphorylates PGP to form phosphatidylglycerol (PG). Last, cardiolipin synthase catalyzes the synthesis of cardiolipin by transferring a phosphatidyl group from a second CDP-diacylglycerol to PG. It requires a divalent metal cation cofactor.

Reactions among these elements:
1. Dihydroxyacetone phosphate + NADH => Glycerol 3-phosphate + NAD; catalysed by Glycerol-3-phosphate dehydrogenase [NAD(+)], cytoplasmic (GPD1)
2. CDP-DG(14:0/18:1(9Z)) + Glycerol 3-phosphate => PGP(14:0/18:1(9Z)) + Cytidine monophosphate; catalysed by CDP-diacylglycerol--glycerol-3-phosphate 3-phosphatidyltransferase, mitochondrial
3. Tetradecanoyl-CoA  + Glycerol 3-phosphate => Coenzyme A + LysoPA(14:0/0:0); catalysed by Glycerol-3-phosphate acyltransferase (GPAM), glycerol-3-phosphate acyltransferase
4. LysoPA(14:0/0:0) + Oleoyl-CoA => Coenzyme A + PA(14:0/18:1(9Z)); catalysed by 1-Acyl-sn-glycerol-3-phosphate acyltransferase epsilon

Proteins:
Glycerol-3-phosphate dehydrogenase [NAD(+)], cytoplasmic (GPD1, P21695); 1-Acyl-sn-glycerol-3-phosphate acyltransferase epsilon (AGPAT5, Q9NUQ2); Phosphatidate cytidylyltransferase 2 (CDS2, O95674); CDP-diacylglycerol--glycerol-3-phosphate 3-phosphatidyltransferase, mitochondrial (PGS1, Q32NB8); Phosphatidylglycerophosphatase and protein-tyrosine phosphatase 1 (PTPMT1, Q8WUK0); Cardiolipin synthase (CRLS1, Q9UJA2); Glycerol-3-phosphate acyltransferase

Genes in the diagram:
GPAM

Metabolites:
CDP-DG(14:0/18:1(9Z)); Coenzyme A; Cytidine monophosphate; Cytidine triphosphate; Dihydroxyacetone phosphate; Glycerol 3-phosphate; Hydrogen Ion; LysoPA(14:0/0:0); NAD; NADH; Oleoyl-CoA; PA(14:0/18:1(9Z)); PG(16:0/16:0); PGP(14:0/18:1(9Z)); Phosphate; Pyrophosphate; Tetradecanoyl-CoA ; Water

References:
PMID 16678169, PMID 21173190, PMID 22409430, PMID 18238778, PMID 16460752